Cardiolipin Biosynthesis CL(14:0/18:0/18:2(9Z,12Z)/16:1(9Z)) (SMP0200616)

Organism: Homo sapiens
Category: Metabolic

Summary
Cardiolipin (CL) is an important component of the inner mitochondrial membrane where it constitutes about 20% of the total lipid composition. It is essential for the optimal function of numerous enzymes that are involved in mitochondrial energy metabolism (Wikipedia). Cardiolipin biosynthesis occurs mainly in the mitochondria, but there also exists an alternative synthesis route for CDP-diacylglycerol that takes place in the endoplasmic reticulum. This second route may supplement this pathway. All membrane-localized enzymes are coloured dark green in the image. First, dihydroxyacetone phosphate (or glycerone phosphate) from glycolysis is used by the cytosolic enzyme glycerol-3-phosphate dehydrogenase [NAD(+)] to synthesize sn-glycerol 3-phosphate. Second, the mitochondrial outer membrane enzyme glycerol-3-phosphate acyltransferase esterifies an acyl-group to the sn-1 position of sn-glycerol 3-phosphate to form 1-acyl-sn-glycerol 3-phosphate (lysophosphatidic acid or LPA). Third, the enzyme 1-acyl-sn-glycerol-3-phosphate acyltransferase converts LPA into phosphatidic acid (PA or 1,2-diacyl-sn-glycerol 3-phosphate) by esterifying an acyl-group to the sn-2 position of the glycerol backbone. PA is then transferred to the inner mitochondrial membrane to continue cardiolipin synthesis. Fourth, magnesium-dependent phosphatidate cytidylyltransferase catalyzes the conversion of PA into CDP-diacylglycerol. Fifth, CDP-diacylglycerol--glycerol-3-phosphate 3-phosphatidyltransferase synthesizes phosphatidylglycerophosphate (PGP). Sixth, phosphatidylglycerophosphatase and protein-tyrosine phosphatase dephosphorylates PGP to form phosphatidylglycerol (PG). Last, cardiolipin synthase catalyzes the synthesis of cardiolipin by transferring a phosphatidyl group from a second CDP-diacylglycerol to PG. It requires a divalent metal cation cofactor.

Reactions among these elements
1. Dihydroxyacetone phosphate + NADH => Glycerol 3-phosphate + NAD; enzyme: Glycerol-3-phosphate dehydrogenase [NAD(+)], cytoplasmic (GPD1)
2. CDP-DG(14:0/18:0) + Glycerol 3-phosphate => PGP(14:0/18:0) + Cytidine monophosphate; enzyme: CDP-diacylglycerol--glycerol-3-phosphate 3-phosphatidyltransferase, mitochondrial
3. Tetradecanoyl-CoA  + Glycerol 3-phosphate => Coenzyme A + LysoPA(14:0/0:0); enzyme: Glycerol-3-phosphate acyltransferase (GPAM), glycerol-3-phosphate acyltransferase
4. LysoPA(14:0/0:0) + Stearoyl-CoA => Coenzyme A + PA(14:0/18:0); enzyme: 1-Acyl-sn-glycerol-3-phosphate acyltransferase epsilon

Proteins
Glycerol-3-phosphate dehydrogenase [NAD(+)], cytoplasmic (GPD1, P21695); 1-Acyl-sn-glycerol-3-phosphate acyltransferase epsilon (AGPAT5, Q9NUQ2); Phosphatidate cytidylyltransferase 2 (CDS2, O95674); CDP-diacylglycerol--glycerol-3-phosphate 3-phosphatidyltransferase, mitochondrial (PGS1, Q32NB8); Phosphatidylglycerophosphatase and protein-tyrosine phosphatase 1 (PTPMT1, Q8WUK0); Cardiolipin synthase (CRLS1, Q9UJA2)

Metabolites
CDP-DG(14:0/18:0); CDP-DG(18:2(9Z,12Z)/16:1(9Z)); Cytidine monophosphate; Cytidine triphosphate; Dihydroxyacetone phosphate; Glycerol 3-phosphate; LysoPA(14:0/0:0); NAD; NADH; PA(14:0/18:0); PG(16:0/16:0); PGP(14:0/18:0); Stearoyl-CoA; Tetradecanoyl-CoA 

References
PMID 16678169, PMID 21173190, PMID 22409430, PMID 18238778, PMID 24549054, PMID 7772607, PMID 14702039, PMID 17974005